Path2Models BMID000000141461: Reactions with no subsystem
Organism: Desulfovibrio africanus str. Walvis Bay
18 reactions and 46 genes.

1. succinate:acceptor oxidoreductase (MNXR56677_i), EC 1.3.99.1
   AH2 + fumarate(2-) <-> succinate(2-) + an oxidized electron acceptor  (intracellular)
   Genes: Desaf_1686 or Desaf_1687 or Desaf_1688

2. O3-acetyl-L-serine:thiosulfate 2-amino-2-carboxyethyltransferase (reducing, L-cysteine-forming) (MNXR15807_i), EC 2.5.1.47, 2.5.1.49, 4.2.99.8
   H(+) + thioredoxin + trioxidosulfanidosulfate(1-) + O-acetyl-L-serine zwitterion <-> thioredoxin disulfide + acetate + L-cysteine zwitterion + HSO(3)(-)  (intracellular)
   Genes: Desaf_1274

3. 2-Acetolactate pyruvate-lyase (carboxylating) (MNXR56370_i), EC 2.2.1.6
   pyruvate + 2-Hydroxyethyl-ThPP <-> H(+) + 2-acetyllactate + Thiamine diphosphate  (intracellular)
   Genes: Desaf_3002 or Desaf_3003 or Desaf_3326

4. Coenzyme B:coenzyme M:methanophenazine oxidoreductase (MNXR36583_i), EC 1.8.98.1
   coenzyme M + Coenzyme B <-> CoM-S-S-CoB(4-)  (intracellular)
   Genes: Desaf_1861 or Desaf_2882 or Desaf_1862 or Desaf_2883 or Desaf_1387 or Desaf_1863 or Desaf_1866 or Desaf_2881

5. hydrogen:ferredoxin oxidoreductase (MNXR56779_i), EC 1.12.7.2, 1.12.99.-
   2 H(+) + reduced ferredoxin <-> oxidized ferredoxin + H2  (intracellular)
   Genes: Desaf_1384 or Desaf_1385

6. R09094 (MNXR55423_i)
   H(+) + formate <-> CO(2) + H2  (intracellular)
   Genes: Desaf_0419 or Desaf_0420 or Desaf_1487 or Desaf_1800 or Desaf_1801 or Desaf_1864

7. pyruvate:NAD+ 2-oxidoreductase (CoA-acetylating) (MNXR4132_i), EC 1.2.1.-, 1.2.1.51, 1.2.4.1, 1.8.1.4, 2.3.1.12
   CoA + pyruvate + NAD(+) <-> NADH(2-) + CO(2) + acetyl-CoA(4-)  (intracellular)
   Genes: Desaf_2678 or Desaf_2679 or Desaf_3764

8. Acetyl-CoA:carbon-dioxide ligase (ADP-forming) (MNXR48676_i), EC 6.4.1.2
   acetyl-CoA(4-) + Carboxybiotin-carboxyl-carrier protein <-> malonyl-CoA(5-) + Holo-[carboxylase]  (intracellular)
   Genes: Desaf_2271

9. biotin-carboxyl-carrier-protein:carbon-dioxide ligase (ADP-forming) (MNXR48675_i), EC 6.3.4.14
   ATP + bicarbonate + Holo-[carboxylase] <-> Carboxybiotin-carboxyl-carrier protein + ADP + phosphate  (intracellular)
   Genes: Desaf_2271

10. Tetrahydrosarcinapterin + Acetyl-CoA <=> 5-Methyl-H4SPT + CoA + CO (R10219_i), EC 2.3.1.-
   5,6,7,8-tetrahydrosarcinapterin + acetyl-CoA(4-) <-> 5-methyltetrahydrosarcinapterin(4-) + CoA + carbon monoxide(1+)  (intracellular)
   Genes: Desaf_2031 or Desaf_2842 or Desaf_3077

11. 2-Oxoglutarate dehydrogenase complex (MNXR595_i), EC 1.2.1.52, 1.2.4.2, 1.8.1.4, 2.3.1.61
   CoA + 2-oxoglutarate + NAD(+) <-> NADH(2-) + CO(2) + succinyl-CoA(5-)  (intracellular)
   Genes: Desaf_1085 or Desaf_1086 or Desaf_1087 or Desaf_1088 or Desaf_1541 or Desaf_1542 or Desaf_3714 or Desaf_3715 or Desaf_3716 or Desaf_3717 or Desaf_3764

12. 2-oxoglutarate:[dihydrolipoyllysine-residue succinyltransferase]-lipoyllysine 2-oxidoreductase (decarboxylating, acceptor-succinylating) (MNXR48458_i), EC 1.2.4.2
   2 H(+) + 2-oxoglutarate + Enzyme N6-(lipoyl)lysine <-> CO(2) + [Dihydrolipoyllysine-residue succinyltransferase] S-succinyldihydrolipoyllysine  (intracellular)
   Genes: Desaf_1085 or Desaf_1086 or Desaf_1087 or Desaf_1088 or Desaf_1541 or Desaf_1542 or Desaf_3714 or Desaf_3715 or Desaf_3716 or Desaf_3717 or Desaf_3764

13. RXN-13158.c (MNXR5662_i), EC 1.1.1.85
   NAD(+) + (2R,3S)-3-isopropylmalate(2-) <-> NADH(2-) + CO(2) + 4-methyl-2-oxopentanoate  (intracellular)
   Genes: Desaf_3260

14. L-Histidinol:NAD+ oxidoreductase (MNXR2968_i), EC 1.1.1.23
   3 H(+) + 2 NADH(2-) + L-histidine zwitterion <-> L-histidinol(1+) + H2O + 2 NAD(+)  (intracellular)
   Genes: Desaf_3203

15. methanol:hydrogen-peroxide oxidoreductase (MNXR4427_i), EC 1.11.1.21, 1.11.1.6, 1.11.1.7
   2 H2O + formaldehyde <-> methanol + hydrogen peroxide  (intracellular)
   Genes: Desaf_3477

16. citrate hydroxymutase (MNXR30608_i), EC 4.2.1.3
   isocitrate(3-) <-> citrate  (intracellular)
   Genes: Desaf_0345

17. 3-isopropylmalate dehydratase (MNXR6217_i), EC 4.2.1.33
   (2S)-2-isopropylmalate(2-) <-> (2R,3S)-3-isopropylmalate(2-)  (intracellular)
   Genes: Desaf_3262 or Desaf_3261

18. BIOMASS_REACTION
   glycine + L-tyrosine zwitterion + L-aspartate(1-) + L-lysinium(1+) + L-threonine zwitterion + L-isoleucine zwitterion + L-leucine zwitterion + L-valine zwitterion + L-argininium(1+) + L-asparagine zwitterion + glutamate(1-) + L-glutamine zwitterion + L-proline + L-histidine zwitterion + L-alanine zwitterion + L-serine + L-cysteine zwitterion + L-methionine zwitterion + L-phenylalanine + L-tryptophan zwitterion + AMP + GMP(3-) + CMP + UMP(2-) + dAMP + dGMP(2-) + dCMP(2-) + dTMP + glycogen + ATP -> ADP + phosphate + biomass  (biomass)

Genes: Desaf_1686, Desaf_1687, Desaf_1688, Desaf_2271, Desaf_1274, Desaf_3002, Desaf_3003, Desaf_3326, Desaf_1861, Desaf_2882, Desaf_1862, Desaf_2883, Desaf_1387, Desaf_1863, Desaf_1866, Desaf_2881, Desaf_1384, Desaf_1385, Desaf_3477, Desaf_0345, Desaf_2678, Desaf_2679, Desaf_3764, Desaf_1085, Desaf_1086, Desaf_1087, Desaf_1088, Desaf_1541, Desaf_1542, Desaf_3714, Desaf_3715, Desaf_3716, Desaf_3717, Desaf_2031, Desaf_2842, Desaf_3077, Desaf_0419, Desaf_0420, Desaf_1487, Desaf_1800, Desaf_1801, Desaf_1864, Desaf_3260, Desaf_3262, Desaf_3261, Desaf_3203